Transport, solvent extrusion in an organism or community that the file does not name
Subsystem of universe_grampos (cdanielmachado/carveme), a genome-scale metabolic model of an organism or community that the file does not name. It holds 19 reactions.
The model file names no subsystems; reactions are grouped by the subsystem or pathway that their identifiers have in BiGG, VMH, KEGG or MetaCyc, so a group may be only a fragment of its pathway.

1. Ampicilin  transport out via proton antiport TtgABC system  cytoplasmexternal (APCt5)
   Ampicillin [cytosol] + H+ [periplasm] → Ampicillin [extracellular space] + H+ [cytosol]

2. Ampicilin  transport out via proton antiport TtgABC system  periplasmexternal (APCt6)
   Ampicillin [periplasm] + H+ [periplasm] → Ampicillin [extracellular space] + H+ [cytosol]

3. Chloramphenicol extrusion (CMt2ex)
   Chloramphenicol [cytosol] + H+ [periplasm] → Chloramphenicol [extracellular space] + H+ [cytosol]

4. Chloramphenicol extrusion via ABC system (CMtexabc)
   ATP [cytosol] + Chloramphenicol [cytosol] + H2O [cytosol] → ADP [cytosol] + Chloramphenicol [extracellular space] + H+ [cytosol] + Phosphate [cytosol]

5. Formaldehyde extrusion pump (FALDep)
   Formaldehyde [cytosol] + H+ [periplasm] → Formaldehyde [extracellular space] + H+ [cytosol]

6. Formaldehyde extrusion  pp (FALDtpp2)
   Formaldehyde [cytosol] + H+ [periplasm] → Formaldehyde [periplasm] + H+ [cytosol]

7. Indole 3 acetic acid export  periplasm (IND3ACtpp)
   H+ [periplasm] + Indole 3 acetate [cytosol] → H+ [cytosol] + Indole 3 acetate [periplasm]

8. Indole transport out via proton antiport  cytosolexternal (INDOLEt5)
   H+ [periplasm] + Indole [cytosol] → H+ [cytosol] + Indole [extracellular space]

9. Indole transport out via proton antiport  periplasmexternal (INDOLEt6)
   H+ [periplasm] + Indole [periplasm] → H+ [cytosol] + Indole [extracellular space]

10. M xylene  transport out via proton antiport  cytosolexternal (MXYLt5)
   H+ [periplasm] + M-Xylene [cytosol] → H+ [cytosol] + M-Xylene [extracellular space]

11. M xylene transport out via proton antiport  periplasmexternal (MXYLt6)
   H+ [periplasm] + M-Xylene [periplasm] → H+ [cytosol] + M-Xylene [extracellular space]

12. Phenylethanol extrusiont via ABC system (PEALtabc)
   ATP [cytosol] + H2O [cytosol] + Phenylethyl alcohol [cytosol] → ADP [cytosol] + H+ [cytosol] + Phenylethyl alcohol [extracellular space] + Phosphate [cytosol]

13. P xylene  transport out via proton antiport  cytosolexternal (PXYLt5)
   H+ [periplasm] + P-methyltoluene [cytosol] → H+ [cytosol] + P-methyltoluene [extracellular space]

14. P xylene transport out via proton antiport  periplasmexternal (PXYLt6)
   H+ [periplasm] + P-methyltoluene [periplasm] → H+ [cytosol] + P-methyltoluene [extracellular space]

15. Toluene  transport out via proton antiport  cytosolexternal (TOLt5)
   H+ [periplasm] + Toluene [cytosol] → H+ [cytosol] + Toluene [extracellular space]

16. Toluene  transport out via proton antiport  cytosolperiplasm (TOLt7)
   H+ [periplasm] + Toluene [cytosol] → H+ [cytosol] + Toluene [periplasm]

17. Toluene transport out via proton antiport  periplasmexternal (TOLt6)
   H+ [periplasm] + Toluene [periplasm] → H+ [cytosol] + Toluene [extracellular space]

18. Tetracycline transport via TtgABC  system (TTRCYCt5)
   H+ [periplasm] + Tetracycline [cytosol] → H+ [cytosol] + Tetracycline [extracellular space]

19. Tetracycline Efflux  MSF (TTRCYCt7pp)
   H+ [periplasm] + Tetracycline [cytosol] → H+ [cytosol] + Tetracycline [periplasm]